L_lactis_310 (DriesClose/Validation-PaRMMoSaHN): 1,5-anhydrofructose degradation
Organism: an organism or community that the file does not name
7 reactions and 3 genes.

- D-glucose-6-phosphate <-> D-fructose-6-phosphate in the cytosol. D-glucose-6-phosphate aldose-ketose-isomerase (EC 5.3.1.9), encoded by MAHDIM_12300.
- D-mannose-6-phosphate <-> D-fructose-6-phosphate in the cytosol. D-mannose-6-phosphate aldose-ketose-isomerase (EC 5.3.1.8), encoded by MAHDIM_04595.
- beta-D-Glucose 6-phosphate <-> D-fructose-6-phosphate in the cytosol. beta-D-Glucose 6-phosphate ketol-isomerase (EC 5.3.1.9), encoded by MAHDIM_12300.
- ATP + D-Mannose -> H+ + ADP + D-mannose-6-phosphate in the cytosol. ATP:D-mannose 6-phosphotransferase (EC 2.7.1.7), encoded by MAHDIM_11645.
- D-mannose-6-phosphate <-> 6-O-phosphonato-beta-D-fructofuranose in the cytosol. D-mannose-6-phosphate aldose-ketose-isomerase (EC 5.3.1.8), encoded by MAHDIM_04595.
- 6-O-phosphonato-alpha-D-glucopyranose <-> 6-O-phosphonato-beta-D-fructofuranose in the cytosol. alpha-D-Glucose 6-phosphate ketol-isomerase (EC 5.3.1.9), encoded by MAHDIM_12300.
- D-glucose-6-phosphate <-> beta-D-Glucose 6-phosphate in the cytosol. alpha-D-Glucose 6-phosphate ketol-isomerase (EC 5.3.1.9), encoded by MAHDIM_12300.